49688 (SBRG/Pseudomonas_putida_GEMs): Arginine and proline metabolism
Organism: an organism or community that the file does not name
42 reactions and 47 genes.
The model file names no subsystems; reactions are grouped by the subsystem or pathway that their identifiers have in BiGG, VMH, KEGG or MetaCyc, so a group may be only a fragment of its pathway.

1. acetylornithine deacetylase (ACODA), EC 3.5.1.16
   N2-Acetyl-L-ornithine + H2O -> Acetate + Ornithine  (cytosol)
   Genes: PP_5186 or PP_1346

2. ornithine carbamoyltransferase irreversible (OCBT), EC 2.1.3.3
   Carbamoyl phosphate + Ornithine -> L-Citrulline + H+ + Phosphate  (cytosol)
   Genes: PP_1079 and PP_1000

3. argininosuccinate synthase (ARGSS), EC 6.3.4.5
   L-Aspartate + ATP + L-Citrulline -> AMP + N(omega)-(L-Arginino)succinate + H+ + Diphosphate  (cytosol)
   Genes: PP_1088

4. argininosuccinate lyase (ARGSL), EC 4.3.2.1
   N(omega)-(L-Arginino)succinate <-> L-Arginine + Fumarate  (cytosol)
   Genes: PP_0184

5. arginine decarboxylase (ARGDC), EC 4.1.1.19
   L-Arginine + H+ -> Agmatine + CO2  (cytosol)
   Genes: PP_0567

6. agmatinase (AGMT), EC 3.5.3.11
   Agmatine + H2O -> Putrescine + Urea  (cytosol)
   Genes: PP_2196

7. Putrescine Transaminase (PTRCTA), EC 2.6.1.29
   2-Oxoglutarate + Putrescine -> 4-Aminobutanal + L-Glutamate  (cytosol)
   Genes: PP_5182 or PP_2180

8. Aminobutyraldehyde dehydrogenase (ABUTD), EC 1.2.1.19
   4-Aminobutanal + H2O + NAD+ -> 4-Aminobutanoate + 2 H+ + NADH  (cytosol)
   Genes: PP_5278 or PP_1481

9. 4 aminobutyrate transaminase (ABTA), EC 2.6.1.19
   4-Aminobutanoate + 2-Oxoglutarate -> L-Glutamate + Succinic semialdehyde  (cytosol)
   Genes: PP_0214 or PP_4108

10. N acetylglutamate synthase (ACGS), EC 2.3.1.1
   Acetyl-CoA + L-Glutamate -> N-Acetyl-L-glutamate + CoA + H+  (cytosol)
   Genes: PP_5185

11. acetylglutamate kinase (ACGK), EC 2.7.2.8
   N-Acetyl-L-glutamate + ATP -> N-Acetyl-L-glutamyl 5-phosphate + ADP  (cytosol)
   Genes: PP_5289

12. N acetyl g glutamyl phosphate reductase (AGPR), EC 1.2.1.38
   N-Acetyl-L-glutamate 5-semialdehyde + NADP+ + Phosphate <-> N-Acetyl-L-glutamyl 5-phosphate + H+ + NADPH  (cytosol)
   Genes: PP_3633 or PP_0432

13. acetylornithine transaminase (ACOTA), EC 2.6.1.11
   N2-Acetyl-L-ornithine + 2-Oxoglutarate <-> N-Acetyl-L-glutamate 5-semialdehyde + L-Glutamate  (cytosol)
   Genes: PP_4481

14. N acetylornithine deacetylase (NACODA)
   N-Acetyl-L-glutamate 5-semialdehyde + H2O -> Acetate + L-Glutamate 5-semialdehyde  (cytosol)
   Genes: PP_5186

15. L glutamate 5 semialdehyde dehydratase spontaneous (G5SADs)
   L-Glutamate 5-semialdehyde -> 1-Pyrroline-5-carboxylate + H2O + H+  (cytosol)
   Genes: PP_s0001

16. 1 pyrroline 5 carboxylate dehydrogenase (P5CD), EC 1.5.1.12
   1-Pyrroline-5-carboxylate + 2 H2O + NAD+ -> L-Glutamate + H+ + NADH  (cytosol)
   Genes: PP_4947

17. glutamate 5 kinase (GLU5K), EC 2.7.2.11
   ATP + L-Glutamate -> ADP + L-Glutamate 5-phosphate  (cytosol)
   Genes: PP_0691

18. glutamate 5 semialdehyde dehydrogenase (G5SD), EC 1.2.1.41
   L-Glutamate 5-phosphate + H+ + NADPH -> L-Glutamate 5-semialdehyde + NADP+ + Phosphate  (cytosol)
   Genes: PP_4811

19. Glutamate-5-semialdehyde dehydrogenase (G5DHx), EC 1.2.1.41
   L-Glutamate 5-phosphate + H+ + NADPH <-> L-Glutamate 5-semialdehyde + NADP+ + Phosphate  (cytosol)
   Genes: PP_4811

20. 2 keto 4 methylthiobutyrate transamination (UNK3), EC 2.6.1.5, 2.6.1.57
   2-keto-4-methylthiobutyrate + L-Glutamate -> 2-Oxoglutarate + L-Methionine  (cytosol)
   Genes: PP_3590 or PP_1972

21. Succinylornithine transaminase (SOTA), EC 2.6.1.81
   2-Oxoglutarate + N2-Succinyl-L-ornithine -> L-Glutamate + N2-Succinyl-L-glutamate 5-semialdehyde  (cytosol)
   Genes: PP_4481

22. Succinylglutamic semialdehyde dehydrogenase (SGSAD), EC 1.2.1.71
   H2O + NAD+ + N2-Succinyl-L-glutamate 5-semialdehyde -> 2 H+ + NADH + N2-Succinyl-L-glutamate  (cytosol)
   Genes: PP_4478

23. Succinylglutamate desuccinylase (SGDS), EC 3.5.1.96
   H2O + N2-Succinyl-L-glutamate -> L-Glutamate + Succinate  (cytosol)
   Genes: PP_4475

24. pyrroline 5 carboxylate reductase (P5CR), EC 1.5.1.2
   1-Pyrroline-5-carboxylate + 2 H+ + NADPH -> NADP+ + L-Proline  (cytosol)
   Genes: PP_5095

25. Proline dehydrogenase (PROD2), EC 1.5.99.8
   FAD + L-Proline -> 1-Pyrroline-5-carboxylate + FADH2 + H+  (cytosol)
   Genes: PP_4947

26. succinate semialdehyde dehydrogenase NAD (SSALx), EC 1.2.1.24
   H2O + NAD+ + Succinic semialdehyde -> 2 H+ + NADH + Succinate  (cytosol)
   Genes: PP_3151

27. succinate semialdehyde dehydrogenase NADP (SSALy), EC 1.2.1.16
   H2O + NADP+ + Succinic semialdehyde -> 2 H+ + NADPH + Succinate  (cytosol)
   Genes: PP_0213 or PP_3151

28. L Arginine pyruvate transaminase (ARUH), EC 2.6.1.84
   L-Arginine + Pyruvate <-> 2-Oxoarginine + L-Alanine  (cytosol)
   Genes: PP_3721

29. Oxoarginine decarboxylase (OARGDC), EC 4.1.1.75
   2-Oxoarginine + H+ -> CO2 + 4-Guanidinobutanal  (cytosol)
   Genes: PP_1394 or PP_3723

30. 4 Guanidinobutanoate (GDBTALDH), EC 1.2.1.54
   4-Guanidinobutanal + H2O + NAD+ -> 4 Guanidinobutanoate + 2 H+ + NADH  (cytosol)
   Genes: PP_5278

31. 4 guanidinobutanoate amidinohydrolase (GUDBUTNAH), EC 3.5.3.7
   4 Guanidinobutanoate + H2O -> 4-Aminobutanoate + Urea  (cytosol)
   Genes: PP_4523

32. Arginine succinyltransferase (AST), EC 2.3.1.109
   L-Arginine + Succinyl-CoA -> CoA + H+ + N2-Succinyl-L-arginine  (cytosol)
   Genes: PP_4479 and PP_4480
   MetaNetX MNXR97869

33. Succinylarginine dihydrolase (SADH), EC 2.6.1.69
   2 H2O + 2 H+ + N2-Succinyl-L-arginine -> CO2 + 2 Ammonium + N2-Succinyl-L-ornithine  (cytosol)
   Genes: PP_4477

34. Arginine deiminase (ARGDI), EC 3.5.3.6
   L-Arginine + H2O -> L-Citrulline + Ammonium  (cytosol)
   Genes: 12633_01023 or 12633_03262

35. ornithine carbamoyltransferase catabolic (OCBT2i), EC 2.1.3.3
   L-Citrulline + H+ + Phosphate -> Carbamoyl phosphate + Ornithine  (cytosol)
   Genes: PP_1000

36. ornithine cyclodeaminase (ORNCD), EC 4.3.1.12
   Ornithine -> Ammonium + L-Proline  (cytosol)
   Genes: PP_3190

37. Ornithine Decarboxylase (ORNDC), EC 4.1.1.17
   H+ + Ornithine -> CO2 + Putrescine  (cytosol)
   Genes: PP_0864

38. arginine racemase (ARGR)
   L-Arginine <-> D-Arginine  (cytosol)
   Genes: PP_3722

39. aminopeptidase pro gly (AMPTASEPG), EC 3.4.11.2
   H2O + L-Prolinylglycine -> Glycine + L-Proline  (cytosol)
   Genes: PP_0980 or PP_2017

40. arginine decarboxylase (ARGDCpp), EC 4.1.1.19
   L-Arginine + H+ -> Agmatine + CO2  (compartment p)
   Genes: PP_0567

41. carbamoyl phosphate synthase glutamine hydrolysing (CBPS), EC 6.3.5.5
   2 ATP + L-Glutamine + H2O + Bicarbonate -> 2 ADP + Carbamoyl phosphate + L-Glutamate + 2 H+ + Phosphate  (cytosol)
   Genes: PP_4723 and PP_4724

42. 5 methylthioribose 1 phosphate isomerase (MTRI), EC 5.3.1.23
   5-Methylthio-5-deoxy-D-ribose 1-phosphate <-> 5-Methylthio-5-deoxy-D-ribulose 1-phosphate  (cytosol)
   Genes: PP_1766

Genes: PP_0214, PP_4108, PP_5278, PP_1481, PP_5289, PP_5185, PP_5186, PP_1346, PP_4481, PP_2196, PP_3633, PP_0432, PP_0980, PP_2017, PP_0567, PP_0184, PP_1088, PP_3721, PP_4479, PP_4480, PP_4723, PP_4724, PP_s0001, PP_4811, PP_0691, PP_4523, PP_1766, PP_1394, PP_3723, PP_1000, PP_1079, PP_3190, PP_0864, PP_4947, PP_5095, PP_5182, PP_2180, PP_4477, PP_4475, PP_4478, PP_3151, PP_0213, PP_3590, PP_1972, 12633_01023, 12633_03262, PP_3722